ATP-driven transport in an organism or community that the file does not name
Subsystem of lane122s000525_bin.1.p (franciscozorrilla/soil_auxo), a genome-scale metabolic model of an organism or community that the file does not name. It holds 3 reactions and 7 genes.
The model file names no subsystems; reactions are grouped by the subsystem or pathway that their identifiers have in BiGG, VMH, KEGG or MetaCyc, so a group may be only a fragment of its pathway.

1. L-arginine transport via ABC system, EC 3.6.3.21
   L-Arginine [extracellular space] + ATP [cytosol] + H2O [cytosol] → ADP [cytosol] + L-Arginine [cytosol] + H+ [cytosol] + Phosphate [cytosol]
   Genes: NODE_2_length_1021129_cov_171_744658_757 and NODE_8_length_82396_cov_215_063509_72

2. Raffinose transport via ABC system (import)
   ATP [cytosol] + H2O [cytosol] + Raffinose [extracellular space] → ADP [cytosol] + H+ [cytosol] + Phosphate [cytosol] + Raffinose [cytosol]
   Genes: NODE_1_length_1426817_cov_212_160511_84 and NODE_1_length_1426817_cov_212_160511_85

3. L-threonine transport via ABC system
   ATP [cytosol] + H2O [cytosol] + L-Threonine [extracellular space] → ADP [cytosol] + H+ [cytosol] + Phosphate [cytosol] + L-Threonine [cytosol]
   Genes: NODE_1_length_1426817_cov_212_160511_988 and NODE_1_length_1426817_cov_212_160511_990 and NODE_1_length_1426817_cov_212_160511_991

Genes: NODE_2_length_1021129_cov_171_744658_757, NODE_8_length_82396_cov_215_063509_72, NODE_1_length_1426817_cov_212_160511_84, NODE_1_length_1426817_cov_212_160511_85, NODE_1_length_1426817_cov_212_160511_988, NODE_1_length_1426817_cov_212_160511_990, NODE_1_length_1426817_cov_212_160511_991